# Styrene degradation - Klebsiella pneumoniae subsp. pneumoniae KPNIH10
KEGG pathway kpc00643
Organism: Klebsiella pneumoniae subsp. pneumoniae KPNIH10 (Prokaryotes > Bacteria > Enterobacteria > Klebsiella)
Projected from a reference pathway through KEGG orthologs, so not all of it need apply to this organism.
Class: Metabolism > Xenobiotics biodegradation and metabolism

Reactions:
- Lactoyl-CoA => (S)-Lactate. Lactoyl-CoA + Acetate <=> (S)-Lactate + Acetyl-CoA (R05508, EC 2.8.3.1). Catalysed by propionate CoA-transferase: KPNIH10_13110.
- Phenylacetaldehyde => Phenylacetic acid. Phenylacetaldehyde + NAD+ + H2O <=> Phenylacetic acid + NADH + H+ (R02536, EC 1.2.1.39). Catalysed by phenylacetaldehyde dehydrogenase: KPNIH10_06785, KPNIH10_11835.
